One subsystem of SRR9222463.asm1 (Gibbons-Lab/2021_microbiome_course_data), a genome-scale metabolic model of an organism or community that the file does not name: 5 reactions and 1 gene.
The model file names no subsystems; reactions are grouped by the subsystem or pathway that their identifiers have in BiGG, VMH, KEGG or MetaCyc, so a group may be only a fragment of its pathway.

1. Fatty acid  CoA ligase  hexadecanoate, EC 6.2.1.3
   ATP + CoA + Hexadecanoate (n-C16:0) -> AMP + Palmitoyl-CoA (n-C16:0CoA) + Diphosphate  (cytosol)
   Genes: k79_77_63

2. Fatty acid  CoA ligase  hexadecenoate
   ATP + CoA + Hexadecenoate (n-C16:1) -> AMP + Hexadecenoyl-CoA (n-C16:1CoA) + Diphosphate  (cytosol)
   Genes: k79_77_63

3. Fatty acid  CoA ligase  octadecanoate, EC 6.2.1.3
   ATP + CoA + Octadecanoate (n-C18:0) -> AMP + Diphosphate + Stearoyl-CoA (n-C18:0CoA)  (cytosol)
   Genes: k79_77_63

4. Fatty acid  CoA ligase  octadecenoate
   ATP + CoA + Octadecenoate (n-C18:1) -> AMP + Octadecenoyl-CoA (n-C18:1CoA) + Diphosphate  (cytosol)
   Genes: k79_77_63

5. Fatty-acid--CoA ligase (octanoate), EC 6.2.1.3
   ATP + CoA + Octanoate (n-C8:0) -> AMP + Octanoyl-CoA (n-C8:0CoA) + Diphosphate  (cytosol)
   Genes: k79_77_63

Subsystem: Fatty acid activation